GCF_009874145.1 (pascalaldo/bigg_models_data): Cysteine Metabolism
Organism: an organism or community that the file does not name
5 reactions and 13 genes.
The model file names no subsystems; reactions are grouped by the subsystem or pathway that their identifiers have in BiGG, VMH, KEGG or MetaCyc, so a group may be only a fragment of its pathway.

- Cys Gly + H2O => L-Cysteine + Glycine in the cytosol. Alanyl aminopeptidase (cys-gly) (EC 3.4.11.1, 3.4.11.2, 3.4.11.23, 3.4.13.-, 3.4.13.18), encoded by CLOINNGCF_009874145_07165 or CLOINNGCF_009874145_07295 or CLOINNGCF_009874145_16125 or (CLOINNGCF_009874145_09525 and CLOINNGCF_009874145_10440).
- L-Cysteine + H2O => Hydrogen sulfide + Ammonium + Pyruvate in the cytosol. Cysteine Desulfhydrase (EC 4.4.1.1, 4.4.1.28, 4.4.1.8), encoded by CLOINNGCF_009874145_01490 or CLOINNGCF_009874145_07300 or CLOINNGCF_009874145_11955 or CLOINNGCF_009874145_13700.
- O-Acetyl-L-serine + Hydrogen sulfide => Acetate + L-Cysteine + H+ in the cytosol. Cysteine synthase (EC 2.5.1.47, 2.5.1.65), encoded by CLOINNGCF_009874145_02195 or CLOINNGCF_009874145_08625 or CLOINNGCF_009874145_08815.
- L-Cysteine <=> L-Alanine + Sulfur in the cytosol. Cysteine desulfurase, encoded by CLOINNGCF_009874145_16125.
- Acetyl-CoA + L-Serine <=> O-Acetyl-L-serine + CoA in the cytosol. Serine O-acetyltransferase (EC 2.3.1.30), encoded by CLOINNGCF_009874145_08810.

Genes: CLOINNGCF_009874145_07165, CLOINNGCF_009874145_07295, CLOINNGCF_009874145_16125, CLOINNGCF_009874145_09525, CLOINNGCF_009874145_10440, CLOINNGCF_009874145_01490, CLOINNGCF_009874145_07300, CLOINNGCF_009874145_11955, CLOINNGCF_009874145_13700, CLOINNGCF_009874145_02195, CLOINNGCF_009874145_08625, CLOINNGCF_009874145_08815, CLOINNGCF_009874145_08810